One subsystem of AGORA2 Escherichia coli Nissle 1917, a genome-scale metabolic model of Escherichia coli Nissle 1917, version 2.01: 1137 reactions (part 1 of 5).

1. 1,5-Diaminopentane diffusion extracellular to periplasm
   1,5-Diaminopentane [extracellular space] ⇌ 1,5-Diaminopentane [periplasm]

2. Lysine/Cadaverine antiporter, periplasmatic
   1,5-Diaminopentane [cytosol] + H+ [periplasm] + L-lysine [periplasm] ⇌ 1,5-Diaminopentane [periplasm] + H+ [cytosol] + L-lysine [cytosol]

3. L-lysine reversible transport via proton symport, periplasmatic
   H+ [periplasm] + L-lysine [periplasm] ⇌ H+ [cytosol] + L-lysine [cytosol]

4. L-lysine transport out via proton antiport (cytoplasm to extracellular), periplasmatic
   H+ [periplasm] + L-lysine [cytosol] → H+ [cytosol] + L-lysine [periplasm]

5. L-lysine diffusion extracellular to periplasm
   L-lysine [extracellular space] ⇌ L-lysine [periplasm]

6. 1,5-Diaminopentane (cadaverine) export, periplasmatic
   1,5-Diaminopentane [cytosol] → 1,5-Diaminopentane [periplasm]

7. 1-hydroxy S-ibuprofen-glucuronide diffusion extracellular to periplasm
   1-hydroxy S-ibuprofen-glucuronide [extracellular space] ⇌ 1-hydroxy S-ibuprofen-glucuronide [periplasm]

8. Glucuronate transport in via proton symport (in),1-hydroxy S-ibuprofen-glucuronide, periplasmatic
   1-hydroxy S-ibuprofen-glucuronide [periplasm] + H+ [periplasm] → 1-hydroxy S-ibuprofen-glucuronide [cytosol] + H+ [cytosol]

9. beta-glucuronidase reaction product export,1-hydroxy S-ibuprofen, periplasmatic
   1-hydroxy S-ibuprofen [cytosol] → 1-hydroxy S-ibuprofen [periplasm]

10. 1-hydroxy S-ibuprofen diffusion extracellular to periplasm
   1-hydroxy S-ibuprofen [extracellular space] ⇌ 1-hydroxy S-ibuprofen [periplasm]

11. 1-OH-midazolam-glucuronide diffusion extracellular to periplasm
   1-OH-midazolam-glucuronide [extracellular space] ⇌ 1-OH-midazolam-glucuronide [periplasm]

12. Glucuronate transport in via proton symport 1-OH-midazolam-glucuronide, periplasmatic
   1-OH-midazolam-glucuronide [periplasm] + H+ [periplasm] → 1-OH-midazolam-glucuronide [cytosol] + H+ [cytosol]

13. beta-glucuronidase reaction product export 1-OH-midazolam, periplasmatic
   1-OH-midazolam [cytosol] → 1-OH-midazolam [periplasm]

14. 1-OH-midazolam diffusion extracellular to periplasm
   1-OH-midazolam [extracellular space] ⇌ 1-OH-midazolam [periplasm]

15. 2-Dehydro-3-deoxy-D-gluconate diffusion extracellular to periplasm
   2-Dehydro-3-deoxy-D-gluconate [extracellular space] ⇌ 2-Dehydro-3-deoxy-D-gluconate [periplasm]

16. 2-dehydro-3-deoxy-D-gluconate transport via proton symport, reversible, periplasmatic
   2-Dehydro-3-deoxy-D-gluconate [periplasm] + H+ [periplasm] ⇌ 2-Dehydro-3-deoxy-D-gluconate [cytosol] + H+ [cytosol]

17. 2-Demethylmenaquinone 8 diffusion extracellular to periplasm
   2-Demethylmenaquinone 8 [extracellular space] ⇌ 2-Demethylmenaquinone 8 [periplasm]

18. 2-Demethylmenaquinone 8 uptake via ABC transporter, periplasmatic
   2-Demethylmenaquinone 8 [periplasm] + ATP [cytosol] + H2O [cytosol] → 2-Demethylmenaquinone 8 [cytosol] + ADP [cytosol] + H+ [cytosol] + phosphate [cytosol]

19. 2-hydroxy-atorvastatin-acyl-glucuronide diffusion extracellular to periplasm
   2-hydroxy-atorvastatin-acyl-glucuronide [extracellular space] ⇌ 2-hydroxy-atorvastatin-acyl-glucuronide [periplasm]

20. Glucuronate transport in via proton symport 2-hydroxy-atorvastatin-acyl-glucuronide, periplasmatic
   2-hydroxy-atorvastatin-acyl-glucuronide [periplasm] + H+ [periplasm] → 2-hydroxy-atorvastatin-acyl-glucuronide [cytosol] + H+ [cytosol]

21. beta-glucuronidase reaction product export 2-hydroxy-atorvastatin-acid / ortho-hydroxy-atorvastatin acid, periplasmatic
   2-hydroxy-atorvastatin-acid / ortho-hydroxy-atorvastatin acid [cytosol] → 2-hydroxy-atorvastatin-acid / ortho-hydroxy-atorvastatin acid [periplasm]

22. 2-hydroxy-atorvastatin-acid / ortho-hydroxy-atorvastatin acid diffusion extracellular to periplasm
   2-hydroxy-atorvastatin-acid / ortho-hydroxy-atorvastatin acid [extracellular space] ⇌ 2-hydroxy-atorvastatin-acid / ortho-hydroxy-atorvastatin acid [periplasm]

23. 2-hydroxy-atorvastatin-lactone-glucuronide diffusion extracellular to periplasm
   2-hydroxy-atorvastatin-lactone-glucuronide [extracellular space] ⇌ 2-hydroxy-atorvastatin-lactone-glucuronide [periplasm]

24. Glucuronate transport in via proton symport 2-hydroxy-atorvastatin-lactone-glucuronide, periplasmatic
   2-hydroxy-atorvastatin-lactone-glucuronide [periplasm] + H+ [periplasm] → 2-hydroxy-atorvastatin-lactone-glucuronide [cytosol] + H+ [cytosol]

25. beta-glucuronidase reaction product export 2-hydroxy-atorvastatin-lactone / ortho-hydroxy-atorvastatin lactone, periplasmatic
   2-hydroxy-atorvastatin-lactone / ortho-hydroxy-atorvastatin lactone [cytosol] → 2-hydroxy-atorvastatin-lactone / ortho-hydroxy-atorvastatin lactone [periplasm]

26. 2-hydroxy-atorvastatin-lactone / ortho-hydroxy-atorvastatin lactone diffusion extracellular to periplasm
   2-hydroxy-atorvastatin-lactone / ortho-hydroxy-atorvastatin lactone [extracellular space] ⇌ 2-hydroxy-atorvastatin-lactone / ortho-hydroxy-atorvastatin lactone [periplasm]

27. 2-hydroxy S-ibuprofen-glucuronide diffusion extracellular to periplasm
   2-hydroxy S-ibuprofen-glucuronide [extracellular space] ⇌ 2-hydroxy S-ibuprofen-glucuronide [periplasm]

28. Glucuronate transport in via proton symport (in),2-hydroxy S-ibuprofen-glucuronide, periplasmatic
   2-hydroxy S-ibuprofen-glucuronide [periplasm] + H+ [periplasm] → 2-hydroxy S-ibuprofen-glucuronide [cytosol] + H+ [cytosol]

29. beta-glucuronidase reaction product export,2-hydroxy-S-ibuprofen, periplasmatic
   2-hydroxy-S-ibuprofen [cytosol] → 2-hydroxy-S-ibuprofen [periplasm]

30. 2-hydroxy-S-ibuprofen diffusion extracellular to periplasm
   2-hydroxy-S-ibuprofen [extracellular space] ⇌ 2-hydroxy-S-ibuprofen [periplasm]

31. 2-Hydroxyphenylacetate diffusion extracellular to periplasm
   2-Hydroxyphenylacetate [extracellular space] ⇌ 2-Hydroxyphenylacetate [periplasm]

32. 2-Hydroxyphenylacetate transport in via proton symport reversible, periplasmatic
   2-Hydroxyphenylacetate [periplasm] + H+ [periplasm] ⇌ 2-Hydroxyphenylacetate [cytosol] + H+ [cytosol]

33. 2-Oxobutanoate diffusion extracellular to periplasm
   2-Oxobutanoate [extracellular space] ⇌ 2-Oxobutanoate [periplasm]

34. 2-Oxobutanoate transport via proton symport, reversible, periplasmatic
   2-Oxobutanoate [periplasm] + H+ [periplasm] ⇌ 2-Oxobutanoate [cytosol] + H+ [cytosol]

35. 2-Hydroxy Carbamazepine Glucuronide diffusion extracellular to periplasm
   2-Hydroxy Carbamazepine Glucuronide [extracellular space] ⇌ 2-Hydroxy Carbamazepine Glucuronide [periplasm]

36. Glucuronate transport in via proton symport 2-Hydroxy Carbamazepine Glucuronide, periplasmatic
   2-Hydroxy Carbamazepine Glucuronide [periplasm] + H+ [periplasm] → 2-Hydroxy Carbamazepine Glucuronide [cytosol] + H+ [cytosol]

37. beta-glucuronidase reaction product export 2-Hydroxycarbamazepine, periplasmatic
   2-Hydroxycarbamazepine [cytosol] → 2-Hydroxycarbamazepine [periplasm]

38. 2-Hydroxycarbamazepine diffusion extracellular to periplasm
   2-Hydroxycarbamazepine [extracellular space] ⇌ 2-Hydroxycarbamazepine [periplasm]

39. 2-Hydroxymetronidazole Glucuronide diffusion extracellular to periplasm
   2-Hydroxymetronidazole Glucuronide [extracellular space] ⇌ 2-Hydroxymetronidazole Glucuronide [periplasm]

40. Glucuronate transport in via proton symport 2-Hydroxymetronidazole Glucuronide, periplasmatic
   2-Hydroxymetronidazole Glucuronide [periplasm] + H+ [periplasm] → 2-Hydroxymetronidazole Glucuronide [cytosol] + H+ [cytosol]

41. beta-glucuronidase reaction product export 2-Hydroxymetronidazole, periplasmatic
   2-Hydroxymetronidazole [cytosol] → 2-Hydroxymetronidazole [periplasm]

42. 2-Hydroxymetronidazole diffusion extracellular to periplasm
   2-Hydroxymetronidazole [extracellular space] ⇌ 2-Hydroxymetronidazole [periplasm]

43. 3-hydroxy S-ibuprofen-glucuronide diffusion extracellular to periplasm
   3-hydroxy S-ibuprofen-glucuronide [extracellular space] ⇌ 3-hydroxy S-ibuprofen-glucuronide [periplasm]

44. Glucuronate transport in via proton symport (in),3-hydroxy S-ibuprofen-glucuronide, periplasmatic
   3-hydroxy S-ibuprofen-glucuronide [periplasm] + H+ [periplasm] → 3-hydroxy S-ibuprofen-glucuronide [cytosol] + H+ [cytosol]

45. beta-glucuronidase reaction product export,3-hydroxy S-ibuprofen, periplasmatic
   3-hydroxy S-ibuprofen [cytosol] → 3-hydroxy S-ibuprofen [periplasm]

46. 3-hydroxy S-ibuprofen diffusion extracellular to periplasm
   3-hydroxy S-ibuprofen [extracellular space] ⇌ 3-hydroxy S-ibuprofen [periplasm]

47. beta-glucuronidase reaction product export 3-methoxy-acetaminophen, periplasmatic
   3-methoxy-acetaminophen [cytosol] → 3-methoxy-acetaminophen [periplasm]

48. 3-methoxy-acetaminophen diffusion extracellular to periplasm
   3-methoxy-acetaminophen [extracellular space] ⇌ 3-methoxy-acetaminophen [periplasm]

49. 3-Hydroxy Carbamazepine Glucuronide diffusion extracellular to periplasm
   3-Hydroxy Carbamazepine Glucuronide [extracellular space] ⇌ 3-Hydroxy Carbamazepine Glucuronide [periplasm]

50. Glucuronate transport in via proton symport 3-Hydroxy Carbamazepine Glucuronide, periplasmatic
   3-Hydroxy Carbamazepine Glucuronide [periplasm] + H+ [periplasm] → 3-Hydroxy Carbamazepine Glucuronide [cytosol] + H+ [cytosol]

51. beta-glucuronidase reaction product export 3-Hydroxycarbamazepine, periplasmatic
   3-Hydroxycarbamazepine [cytosol] → 3-Hydroxycarbamazepine [periplasm]

52. 3-Hydroxycarbamazepine diffusion extracellular to periplasm
   3-Hydroxycarbamazepine [extracellular space] ⇌ 3-Hydroxycarbamazepine [periplasm]

53. 3-Hydroxydesloratadine Glucuronide diffusion extracellular to periplasm
   3-Hydroxydesloratadine Glucuronide [extracellular space] ⇌ 3-Hydroxydesloratadine Glucuronide [periplasm]

54. Glucuronate transport in via proton symport 3-Hydroxydesloratadine Glucuronide, periplasmatic
   3-Hydroxydesloratadine Glucuronide [periplasm] + H+ [periplasm] → 3-Hydroxydesloratadine Glucuronide [cytosol] + H+ [cytosol]

55. beta-glucuronidase reaction product export 3-Hydroxydesloratadine, periplasmatic
   3-Hydroxydesloratadine [cytosol] → 3-Hydroxydesloratadine [periplasm]

56. 3-Hydroxydesloratadine diffusion extracellular to periplasm
   3-Hydroxydesloratadine [extracellular space] ⇌ 3-Hydroxydesloratadine [periplasm]

57. 3-Hydroxy N-Desethylamiodarone Glucuronide (3-Hydroxy_MDEA_Glc) (M15) diffusion extracellular to periplasm
   3-Hydroxy N-Desethylamiodarone Glucuronide (3-Hydroxy_MDEA_Glc) (M15) [extracellular space] ⇌ 3-Hydroxy N-Desethylamiodarone Glucuronide (3-Hydroxy_MDEA_Glc) (M15) [periplasm]

58. Glucuronate transport in via proton symport 3-Hydroxy N-Desethylamiodarone Glucuronide (3-Hydroxy_MDEA_Glc) (M15), periplasmatic
   3-Hydroxy N-Desethylamiodarone Glucuronide (3-Hydroxy_MDEA_Glc) (M15) [periplasm] + H+ [periplasm] → 3-Hydroxy N-Desethylamiodarone Glucuronide (3-Hydroxy_MDEA_Glc) (M15) [cytosol] + H+ [cytosol]

59. beta-glucuronidase reaction product export 3-Hydroxy N-Desethylamiodarone (3-Hydroxy_MDEA) (M8), periplasmatic
   3-Hydroxy N-Desethylamiodarone (3-Hydroxy_MDEA) (M8) [cytosol] → 3-Hydroxy N-Desethylamiodarone (3-Hydroxy_MDEA) (M8) [periplasm]

60. 3-Hydroxy N-Desethylamiodarone (3-Hydroxy_MDEA) (M8) diffusion extracellular to periplasm
   3-Hydroxy N-Desethylamiodarone (3-Hydroxy_MDEA) (M8) [extracellular space] ⇌ 3-Hydroxy N-Desethylamiodarone (3-Hydroxy_MDEA) (M8) [periplasm]

61. 3-Hydroxymorphinan O-Glucuronide diffusion extracellular to periplasm
   3-Hydroxymorphinan O-Glucuronide [extracellular space] ⇌ 3-Hydroxymorphinan O-Glucuronide [periplasm]

62. Glucuronate transport in via proton symport 3-Hydroxymorphinan O-Glucuronide, periplasmatic
   3-Hydroxymorphinan O-Glucuronide [periplasm] + H+ [periplasm] → 3-Hydroxymorphinan O-Glucuronide [cytosol] + H+ [cytosol]

63. beta-glucuronidase reaction product export 3-Hydroxymorphinan, periplasmatic
   3-Hydroxymorphinan [cytosol] → 3-Hydroxymorphinan [periplasm]

64. 3-Hydroxymorphinan diffusion extracellular to periplasm
   3-Hydroxymorphinan [extracellular space] ⇌ 3-Hydroxymorphinan [periplasm]

65. 4-Aminobutanoate diffusion extracellular to periplasm
   4-Aminobutanoate [extracellular space] ⇌ 4-Aminobutanoate [periplasm]

66. 4-aminobutyrate reversible transport in via proton symport, irreversible, periplasmatic
   4-Aminobutanoate [periplasm] + H+ [periplasm] → 4-Aminobutanoate [cytosol] + H+ [cytosol]

67. 4-aminobutyrate/glutamate antiport, periplasmatic
   4-Aminobutanoate [cytosol] + L-glutamate [periplasm] ⇌ 4-Aminobutanoate [periplasm] + L-glutamate [cytosol]

68. 4-Aminobenzoate diffusion extracellular to periplasm
   4-Aminobenzoate [extracellular space] ⇌ 4-Aminobenzoate [periplasm]

69. 4-aminobenzoic acid transport via proton symport, periplasmatic
   4-Aminobenzoate [periplasm] + H+ [periplasm] → 4-Aminobenzoate [cytosol] + H+ [cytosol]

70. 4-Dehydroxytempol 1-O-Glucuronide diffusion extracellular to periplasm
   4-Dehydroxytempol 1-O-Glucuronide [extracellular space] ⇌ 4-Dehydroxytempol 1-O-Glucuronide [periplasm]

71. Glucuronate transport in via proton symport 4-Dehydroxytempol 1-O-Glucuronide, periplasmatic
   4-Dehydroxytempol 1-O-Glucuronide [periplasm] + H+ [periplasm] → 4-Dehydroxytempol 1-O-Glucuronide [cytosol] + H+ [cytosol]

72. beta-glucuronidase reaction product export 4-Dehydroxytempol, periplasmatic
   4-Dehydroxytempol [cytosol] → 4-Dehydroxytempol [periplasm]

73. 4-Dehydroxytempol diffusion extracellular to periplasm
   4-Dehydroxytempol [extracellular space] ⇌ 4-Dehydroxytempol [periplasm]

74. 4-OH-midazolam-glucuronide diffusion extracellular to periplasm
   4-OH-midazolam-glucuronide [extracellular space] ⇌ 4-OH-midazolam-glucuronide [periplasm]

75. Glucuronate transport in via proton symport 4-OH-midazolam-glucuronide, periplasmatic
   4-OH-midazolam-glucuronide [periplasm] + H+ [periplasm] → 4-OH-midazolam-glucuronide [cytosol] + H+ [cytosol]

76. beta-glucuronidase reaction product export 4-OH-midazolam, periplasmatic
   4-OH-midazolam [cytosol] → 4-OH-midazolam [periplasm]

77. 4-OH-midazolam diffusion extracellular to periplasm
   4-OH-midazolam [extracellular space] ⇌ 4-OH-midazolam [periplasm]

78. 4-Hydroxydiclofenac Glucuronide diffusion extracellular to periplasm
   4-Hydroxydiclofenac Glucuronide [extracellular space] ⇌ 4-Hydroxydiclofenac Glucuronide [periplasm]

79. Glucuronate transport in via proton symport 4-Hydroxydiclofenac Glucuronide, periplasmatic
   4-Hydroxydiclofenac Glucuronide [periplasm] + H+ [periplasm] → 4-Hydroxydiclofenac Glucuronide [cytosol] + H+ [cytosol]

80. beta-glucuronidase reaction product export 4-Hydroxydiclofenac, periplasmatic
   4-Hydroxydiclofenac [cytosol] → 4-Hydroxydiclofenac [periplasm]

81. 4-Hydroxydiclofenac diffusion extracellular to periplasm
   4-Hydroxydiclofenac [extracellular space] ⇌ 4-Hydroxydiclofenac [periplasm]

82. 4-Hydroxybenzyl Ketoprofen Glucuronide diffusion extracellular to periplasm
   4-Hydroxybenzyl Ketoprofen Glucuronide [extracellular space] ⇌ 4-Hydroxybenzyl Ketoprofen Glucuronide [periplasm]

83. Glucuronate transport in via proton symport 4-Hydroxybenzyl Ketoprofen Glucuronide, periplasmatic
   4-Hydroxybenzyl Ketoprofen Glucuronide [periplasm] + H+ [periplasm] → 4-Hydroxybenzyl Ketoprofen Glucuronide [cytosol] + H+ [cytosol]

84. beta-glucuronidase reaction product export 4-Hydroxybenzyl Ketoprofen, periplasmatic
   4-Hydroxybenzyl Ketoprofen [cytosol] → 4-Hydroxybenzyl Ketoprofen [periplasm]

85. 4-Hydroxybenzyl Ketoprofen diffusion extracellular to periplasm
   4-Hydroxybenzyl Ketoprofen [extracellular space] ⇌ 4-Hydroxybenzyl Ketoprofen [periplasm]

86. 4-Hydroxy Levamisole Glucuronide diffusion extracellular to periplasm
   4-Hydroxy Levamisole Glucuronide [extracellular space] ⇌ 4-Hydroxy Levamisole Glucuronide [periplasm]

87. Glucuronate transport in via proton symport 4-Hydroxy Levamisole Glucuronide, periplasmatic
   4-Hydroxy Levamisole Glucuronide [periplasm] + H+ [periplasm] → 4-Hydroxy Levamisole Glucuronide [cytosol] + H+ [cytosol]

88. beta-glucuronidase reaction product export 4-Hydroxy Levamisole (M1), periplasmatic
   4-Hydroxy Levamisole (M1) [cytosol] → 4-Hydroxy Levamisole (M1) [periplasm]

89. 4-Hydroxy Levamisole (M1) diffusion extracellular to periplasm
   4-Hydroxy Levamisole (M1) [extracellular space] ⇌ 4-Hydroxy Levamisole (M1) [periplasm]

90. 4-Hydroxymethamphetamine Glucuronide diffusion extracellular to periplasm
   4-Hydroxymethamphetamine Glucuronide [extracellular space] ⇌ 4-Hydroxymethamphetamine Glucuronide [periplasm]

91. Glucuronate transport in via proton symport 4-Hydroxymethamphetamine Glucuronide, periplasmatic
   4-Hydroxymethamphetamine Glucuronide [periplasm] + H+ [periplasm] → 4-Hydroxymethamphetamine Glucuronide [cytosol] + H+ [cytosol]

92. beta-glucuronidase reaction product export 4-Hydroxymethamphetamine, periplasmatic
   4-Hydroxymethamphetamine [cytosol] → 4-Hydroxymethamphetamine [periplasm]

93. 4-Hydroxymethamphetamine diffusion extracellular to periplasm
   4-Hydroxymethamphetamine [extracellular space] ⇌ 4-Hydroxymethamphetamine [periplasm]

94. 4-Hydroxypropranolol Glucuronide diffusion extracellular to periplasm
   4-Hydroxypropranolol Glucuronide [extracellular space] ⇌ 4-Hydroxypropranolol Glucuronide [periplasm]

95. Glucuronate transport in via proton symport 4-Hydroxypropranolol Glucuronide, periplasmatic
   4-Hydroxypropranolol Glucuronide [periplasm] + H+ [periplasm] → 4-Hydroxypropranolol Glucuronide [cytosol] + H+ [cytosol]

96. beta-glucuronidase reaction product export 4-Hydroxypropanolol, periplasmatic
   4-Hydroxypropanolol [cytosol] → 4-Hydroxypropanolol [periplasm]

97. 4-Hydroxypropanolol diffusion extracellular to periplasm
   4-Hydroxypropanolol [extracellular space] ⇌ 4-Hydroxypropanolol [periplasm]

98. 4-Hydroxy Triazolam Glucuronide diffusion extracellular to periplasm
   4-Hydroxy Triazolam Glucuronide [extracellular space] ⇌ 4-Hydroxy Triazolam Glucuronide [periplasm]

99. Glucuronate transport in via proton symport 4-Hydroxy Triazolam Glucuronide, periplasmatic
   4-Hydroxy Triazolam Glucuronide [periplasm] + H+ [periplasm] → 4-Hydroxy Triazolam Glucuronide [cytosol] + H+ [cytosol]

100. beta-glucuronidase reaction product export 4-Hydroxytriazolam, periplasmatic
   4-Hydroxytriazolam [cytosol] → 4-Hydroxytriazolam [periplasm]

101. 4-Hydroxytriazolam diffusion extracellular to periplasm
   4-Hydroxytriazolam [extracellular space] ⇌ 4-Hydroxytriazolam [periplasm]

102. 4-Hydroxyvoriconazole Glucuronide diffusion extracellular to periplasm
   4-Hydroxyvoriconazole Glucuronide [extracellular space] ⇌ 4-Hydroxyvoriconazole Glucuronide [periplasm]

103. Glucuronate transport in via proton symport 4-Hydroxyvoriconazole Glucuronide, periplasmatic
   4-Hydroxyvoriconazole Glucuronide [periplasm] + H+ [periplasm] → 4-Hydroxyvoriconazole Glucuronide [cytosol] + H+ [cytosol]

104. beta-glucuronidase reaction product export 4-Hydroxyvoriconazole, periplasmatic
   4-Hydroxyvoriconazole [cytosol] → 4-Hydroxyvoriconazole [periplasm]

105. 4-Hydroxyvoriconazole diffusion extracellular to periplasm
   4-Hydroxyvoriconazole [extracellular space] ⇌ 4-Hydroxyvoriconazole [periplasm]

106. 5-aminosalicylic acid (Mesalamine) diffusion extracellular to periplasm
   5-Aminosalicylic Acid (Mesalamine) [extracellular space] ⇌ 5-Aminosalicylic Acid (Mesalamine) [periplasm]

107. 5-aminosalicylic acid permease, periplasmatic
   5-Aminosalicylic Acid (Mesalamine) [periplasm] ⇌ 5-Aminosalicylic Acid (Mesalamine) [cytosol]

108. 5-Fluorouracil diffusion extracellular to periplasm
   5-Fluorouracil [extracellular space] ⇌ 5-Fluorouracil [periplasm]

109. 5-Fluorouracil transport via Faciliated Diffusion, periplasmatic
   5-Fluorouracil [periplasm] ⇌ 5-Fluorouracil [cytosol]

110. 5-Methyltetrahydrofolate diffusion extracellular to periplasm
   5-Methyltetrahydrofolate [extracellular space] ⇌ 5-Methyltetrahydrofolate [periplasm]

111. 5-hydroxy-fluvastatin-glucuronide diffusion extracellular to periplasm
   5-hydroxy-fluvastatin-glucuronide [extracellular space] ⇌ 5-hydroxy-fluvastatin-glucuronide [periplasm]

112. Glucuronate transport in via proton symport 5-hydroxy-fluvastatin-glucuronide, periplasmatic
   5-hydroxy-fluvastatin-glucuronide [periplasm] + H+ [periplasm] → 5-hydroxy-fluvastatin-glucuronide [cytosol] + H+ [cytosol]

113. beta-glucuronidase reaction product export 5-hydroxy-fluvastatin, periplasmatic
   5-hydroxy-fluvastatin [cytosol] → 5-hydroxy-fluvastatin [periplasm]

114. 5-hydroxy-fluvastatin diffusion extracellular to periplasm
   5-hydroxy-fluvastatin [extracellular space] ⇌ 5-hydroxy-fluvastatin [periplasm]

115. 5-Hydroxy-Sulfapyridine-O-Glucuronide diffusion extracellular to periplasm
   5-Hydroxy-Sulfapyridine-O-Glucuronide [extracellular space] ⇌ 5-Hydroxy-Sulfapyridine-O-Glucuronide [periplasm]

116. Glucuronate transport in via proton symport 5-Hydroxy-Sulfapyridine-O-Glucuronide, periplasmatic
   5-Hydroxy-Sulfapyridine-O-Glucuronide [periplasm] + H+ [periplasm] → 5-Hydroxy-Sulfapyridine-O-Glucuronide [cytosol] + H+ [cytosol]

117. beta-glucuronidase reaction product export 5-Hydroxy-Sulfapyridine, periplasmatic
   5-Hydroxy-Sulfapyridine [cytosol] → 5-Hydroxy-Sulfapyridine [periplasm]

118. 5-Hydroxy-Sulfapyridine diffusion extracellular to periplasm
   5-Hydroxy-Sulfapyridine [extracellular space] ⇌ 5-Hydroxy-Sulfapyridine [periplasm]

119. 6-beta-OH-gliclazide-glucuronide diffusion extracellular to periplasm
   6-beta-OH-gliclazide-glucuronide [extracellular space] ⇌ 6-beta-OH-gliclazide-glucuronide [periplasm]

120. Glucuronate transport in via proton symport 6-beta-OH-gliclazide-glucuronide, periplasmatic
   6-beta-OH-gliclazide-glucuronide [periplasm] + H+ [periplasm] → 6-beta-OH-gliclazide-glucuronide [cytosol] + H+ [cytosol]

121. beta-glucuronidase reaction product export 6-beta-OH-gliclazide, periplasmatic
   6-beta-OH-gliclazide [cytosol] → 6-beta-OH-gliclazide [periplasm]

122. 6-beta-OH-gliclazide diffusion extracellular to periplasm
   6-beta-OH-gliclazide [extracellular space] ⇌ 6-beta-OH-gliclazide [periplasm]

123. 6-hydroxy-fluvastatin-glucuronide diffusion extracellular to periplasm
   6-hydroxy-fluvastatin-glucuronide [extracellular space] ⇌ 6-hydroxy-fluvastatin-glucuronide [periplasm]

124. Glucuronate transport in via proton symport 6-hydroxy-fluvastatin-glucuronide, periplasmatic
   6-hydroxy-fluvastatin-glucuronide [periplasm] + H+ [periplasm] → 6-hydroxy-fluvastatin-glucuronide [cytosol] + H+ [cytosol]

125. beta-glucuronidase reaction product export 6-hydroxy-fluvastatin, periplasmatic
   6-hydroxy-fluvastatin [cytosol] → 6-hydroxy-fluvastatin [periplasm]

126. 6-hydroxy-fluvastatin diffusion extracellular to periplasm
   6-hydroxy-fluvastatin [extracellular space] ⇌ 6-hydroxy-fluvastatin [periplasm]

127. 7-beta-OH-gliclazide-glucuronide diffusion extracellular to periplasm
   7-beta-OH-gliclazide-glucuronide [extracellular space] ⇌ 7-beta-OH-gliclazide-glucuronide [periplasm]

128. Glucuronate transport in via proton symport (in),7-beta-OH-gliclazide-glucuronide, periplasmatic
   7-beta-OH-gliclazide-glucuronide [periplasm] + H+ [periplasm] → 7-beta-OH-gliclazide-glucuronide [cytosol] + H+ [cytosol]

129. beta-glucuronidase reaction product export,7-beta-OH-gliclazide, periplasmatic
   7-beta-OH-gliclazide [cytosol] → 7-beta-OH-gliclazide [periplasm]

130. 7-beta-OH-gliclazide diffusion extracellular to periplasm
   7-beta-OH-gliclazide [extracellular space] ⇌ 7-beta-OH-gliclazide [periplasm]

131. 7-Dehydrochenodeoxycholate diffusion extracellular to periplasm
   7-Dehydrochenodeoxycholate [extracellular space] ⇌ 7-Dehydrochenodeoxycholate [periplasm]

132. 3alpha,12alpha-Dihydroxy-7-oxo-5beta-cholanate diffusion extracellular to periplasm
   3alpha,12alpha-Dihydroxy-7-oxo-5beta-cholanate [extracellular space] ⇌ 3alpha,12alpha-Dihydroxy-7-oxo-5beta-cholanate [periplasm]

133. Bile acid transport, 7-Dehydrocholate, periplasmatic
   3alpha,12alpha-Dihydroxy-7-oxo-5beta-cholanate [periplasm] + H+ [periplasm] ⇌ 3alpha,12alpha-Dihydroxy-7-oxo-5beta-cholanate [cytosol] + H+ [cytosol]

134. 7-hydroxy-Efavirenz Glucuronide diffusion extracellular to periplasm
   7-hydroxy-Efavirenz Glucuronide [extracellular space] ⇌ 7-hydroxy-Efavirenz Glucuronide [periplasm]

135. Glucuronate transport in via proton symport 7-hydroxy-Efavirenz Glucuronide, periplasmatic
   7-hydroxy-Efavirenz Glucuronide [periplasm] + H+ [periplasm] → 7-hydroxy-Efavirenz Glucuronide [cytosol] + H+ [cytosol]

136. beta-glucuronidase reaction product export 7-hydroxy-Efavirenz, periplasmatic
   7-hydroxy-Efavirenz [cytosol] → 7-hydroxy-Efavirenz [periplasm]

137. 7-hydroxy-Efavirenz diffusion extracellular to periplasm
   7-hydroxy-Efavirenz [extracellular space] ⇌ 7-hydroxy-Efavirenz [periplasm]

138. 8,14-Dihydroxyefavirenz Glucuronide diffusion extracellular to periplasm
   8,14-Dihydroxyefavirenz Glucuronide [extracellular space] ⇌ 8,14-Dihydroxyefavirenz Glucuronide [periplasm]

139. Glucuronate transport in via proton symport 8 14-Dihydroxyefavirenz Glucuronide, periplasmatic
   8,14-Dihydroxyefavirenz Glucuronide [periplasm] + H+ [periplasm] → 8,14-Dihydroxyefavirenz Glucuronide [cytosol] + H+ [cytosol]

140. beta-glucuronidase reaction product export 8 14-Dihydroxyefavirenz, periplasmatic
   8,14-Dihydroxyefavirenz [cytosol] → 8,14-Dihydroxyefavirenz [periplasm]

141. 8,14-Dihydroxyefavirenz diffusion extracellular to periplasm
   8,14-Dihydroxyefavirenz [extracellular space] ⇌ 8,14-Dihydroxyefavirenz [periplasm]

142. 8-hydroxy-Efavirenz Glucuronide diffusion extracellular to periplasm
   8-hydroxy-Efavirenz Glucuronide [extracellular space] ⇌ 8-hydroxy-Efavirenz Glucuronide [periplasm]

143. Glucuronate transport in via proton symport 8-hydroxy-Efavirenz Glucuronide, periplasmatic
   8-hydroxy-Efavirenz Glucuronide [periplasm] + H+ [periplasm] → 8-hydroxy-Efavirenz Glucuronide [cytosol] + H+ [cytosol]

144. beta-glucuronidase reaction product export 8-hydroxy-Efavirenz, periplasmatic
   8-hydroxy-Efavirenz [cytosol] → 8-hydroxy-Efavirenz [periplasm]

145. 8-hydroxy-Efavirenz diffusion extracellular to periplasm
   8-hydroxy-Efavirenz [extracellular space] ⇌ 8-hydroxy-Efavirenz [periplasm]

146. N-Acetyl-5-Aminosalicylic Acid permease, periplasmatic
   N-Acetyl-5-Aminosalicylic Acid [cytosol] ⇌ N-Acetyl-5-Aminosalicylic Acid [periplasm]

147. N-Acetyl-5-Aminosalicylic Acid diffusion extracellular to periplasm
   N-Acetyl-5-Aminosalicylic Acid [extracellular space] ⇌ N-Acetyl-5-Aminosalicylic Acid [periplasm]

148. acetoacetate diffusion extracellular to periplasm
   Acetoacetate [extracellular space] ⇌ Acetoacetate [periplasm]

149. Acetoacetate Transport via Proton Symport, periplasmatic
   Acetoacetate [periplasm] + H+ [periplasm] ⇌ Acetoacetate [cytosol] + H+ [cytosol]

150. acetaldehyde diffusion extracellular to periplasm
   Acetaldehyde [extracellular space] ⇌ Acetaldehyde [periplasm]

151. Acetaldehyde Reversible Transport, periplasmatic
   Acetaldehyde [periplasm] ⇌ Acetaldehyde [cytosol]

152. N-acetyl-D-glucosamine diffusion extracellular to periplasm
   N-acetyl-D-glucosamine [extracellular space] ⇌ N-acetyl-D-glucosamine [periplasm]

153. N-Acetyl-D-glucosamine transport via PEP:Pyr PTS, periplasmatic
   N-acetyl-D-glucosamine [periplasm] + Phosphoenolpyruvate [cytosol] → N-acetyl-D-glucosamine 6-phosphate(2-) [cytosol] + Pyruvate [cytosol]

154. N-Acetylisoniazid permease, periplasmatic
   N-Acetylisoniazid [cytosol] ⇌ N-Acetylisoniazid [periplasm]

155. N-Acetylisoniazid diffusion extracellular to periplasm
   N-Acetylisoniazid [extracellular space] ⇌ N-Acetylisoniazid [periplasm]

156. Acetaminophen glucuronide diffusion extracellular to periplasm
   Acetaminophen glucuronide [extracellular space] ⇌ Acetaminophen glucuronide [periplasm]

157. Glucuronate transport in via proton symport Acetaminophen glucuronide, periplasmatic
   Acetaminophen glucuronide [periplasm] + H+ [periplasm] → Acetaminophen glucuronide [cytosol] + H+ [cytosol]

158. Acetaminophen Glucuronide diffusion extracellular to periplasm
   Acetaminophen Glucuronide [extracellular space] ⇌ Acetaminophen Glucuronide [periplasm]

159. Glucuronate transport in via proton symport Acetaminophen Glucuronide, periplasmatic
   Acetaminophen Glucuronide [periplasm] + H+ [periplasm] → Acetaminophen Glucuronide [cytosol] + H+ [cytosol]

160. beta-glucuronidase reaction product export Acetaminophen, periplasmatic
   acetaminophen/ paracetamol [cytosol] → acetaminophen/ paracetamol [periplasm]

161. acetaminophen/ paracetamol diffusion extracellular to periplasm
   acetaminophen/ paracetamol [extracellular space] ⇌ acetaminophen/ paracetamol [periplasm]

162. Acetyl 4-Aminobenzoylglycine Glucuronide diffusion extracellular to periplasm
   Acetyl 4-Aminobenzoylglycine Glucuronide [extracellular space] ⇌ Acetyl 4-Aminobenzoylglycine Glucuronide [periplasm]

163. Glucuronate transport in via proton symport Acetyl 4-Aminobenzoylglycine Glucuronide, periplasmatic
   Acetyl 4-Aminobenzoylglycine Glucuronide [periplasm] + H+ [periplasm] → Acetyl 4-Aminobenzoylglycine Glucuronide [cytosol] + H+ [cytosol]

164. beta-glucuronidase reaction product export Acetyl 4-Aminobenzoylglycine, periplasmatic
   Acetyl 4-Aminobenzoylglycine [cytosol] → Acetyl 4-Aminobenzoylglycine [periplasm]

165. Acetyl 4-Aminobenzoylglycine diffusion extracellular to periplasm
   Acetyl 4-Aminobenzoylglycine [extracellular space] ⇌ Acetyl 4-Aminobenzoylglycine [periplasm]

166. acetate diffusion extracellular to periplasm
   Acetate [extracellular space] ⇌ Acetate [periplasm]

167. acetate transporter, periplasmatic
   Acetate [periplasm] ⇌ Acetate [cytosol]

168. Adenosine diffusion extracellular to periplasm
   Adenosine [extracellular space] ⇌ Adenosine [periplasm]

169. Adenosine Transport Cnt3, periplasmatic
   Adenosine [periplasm] + H+ [periplasm] ⇌ Adenosine [cytosol] + H+ [cytosol]

170. Adenosylcobalamin diffusion extracellular to periplasm
   Adenosylcobalamin [extracellular space] ⇌ Adenosylcobalamin [periplasm]

171. Adenosylcobalamin transport via ABC system, periplasmatic
   Adenosylcobalamin [periplasm] + ATP [cytosol] + H2O [cytosol] → Adenosylcobalamin [cytosol] + ADP [cytosol] + H+ [cytosol] + phosphate [cytosol]

172. Release of B12 by SIMPle Diffusion, periplasmatic
   Adenosylcobalamin [cytosol] → Adenosylcobalamin [periplasm]

173. 2-Oxoglutarate diffusion extracellular to periplasm
   2-Oxoglutarate [extracellular space] ⇌ 2-Oxoglutarate [periplasm]

174. 2-oxoglutarate reversible transport via symport, periplasmatic
   2-Oxoglutarate [periplasm] + H+ [periplasm] ⇌ 2-Oxoglutarate [cytosol] + H+ [cytosol]

175. L-alanyl-L-aspartate diffusion extracellular to periplasm
   L-alanyl-L-aspartate [extracellular space] ⇌ L-alanyl-L-aspartate [periplasm]

176. L-alanyl-L-aspartate transport via ABC system, periplasmatic
   L-alanyl-L-aspartate [periplasm] + ATP [cytosol] + H2O [cytosol] → ADP [cytosol] + L-alanyl-L-aspartate [cytosol] + H+ [cytosol] + phosphate [cytosol]

177. L-alanyl-L-glutamine diffusion extracellular to periplasm
   L-alanyl-L-glutamine [extracellular space] ⇌ L-alanyl-L-glutamine [periplasm]

178. L-alanyl-L-glutamine transport via ABC system, periplasmatic
   L-alanyl-L-glutamine [periplasm] + ATP [cytosol] + H2O [cytosol] → ADP [cytosol] + L-alanyl-L-glutamine [cytosol] + H+ [cytosol] + phosphate [cytosol]

179. L-alanyl-L-glutamate diffusion extracellular to periplasm
   L-alanyl-L-glutamate [extracellular space] ⇌ L-alanyl-L-glutamate [periplasm]

180. L-alanyl-L-glutamate transport via ABC system, periplasmatic
   L-alanyl-L-glutamate [periplasm] + ATP [cytosol] + H2O [cytosol] → ADP [cytosol] + L-alanyl-L-glutamate [cytosol] + H+ [cytosol] + phosphate [cytosol]

181. L-alanylglycine diffusion extracellular to periplasm
   L-alanylglycine [extracellular space] ⇌ L-alanylglycine [periplasm]

182. L-alanylglycine transport via ABC system, periplasmatic
   L-alanylglycine [periplasm] + ATP [cytosol] + H2O [cytosol] → ADP [cytosol] + L-alanylglycine [cytosol] + H+ [cytosol] + phosphate [cytosol]

183. L-alanyl-L-histidine diffusion extracellular to periplasm
   L-alanyl-L-histidine [extracellular space] ⇌ L-alanyl-L-histidine [periplasm]

184. L-alanyl-L-histidine transport via ABC system, periplasmatic
   L-alanyl-L-histidine [periplasm] + ATP [cytosol] + H2O [cytosol] → ADP [cytosol] + L-alanyl-L-histidine [cytosol] + H+ [cytosol] + phosphate [cytosol]

185. L-alanyl-L-leucine diffusion extracellular to periplasm
   L-alanyl-L-leucine [extracellular space] ⇌ L-alanyl-L-leucine [periplasm]

186. L-alanyl-L-leucine transport via ABC system, periplasmatic
   L-alanyl-L-leucine [periplasm] + ATP [cytosol] + H2O [cytosol] → ADP [cytosol] + L-alanyl-L-leucine [cytosol] + H+ [cytosol] + phosphate [cytosol]

187. L-alanyl-L-threonine diffusion extracellular to periplasm
   L-alanyl-L-threonine [extracellular space] ⇌ L-alanyl-L-threonine [periplasm]

188. L-alanyl-L-threonine transport via ABC system, periplasmatic
   L-alanyl-L-threonine [periplasm] + ATP [cytosol] + H2O [cytosol] → ADP [cytosol] + L-alanyl-L-threonine [cytosol] + H+ [cytosol] + phosphate [cytosol]

189. D-alanine diffusion extracellular to periplasm
   D-alanine [extracellular space] ⇌ D-alanine [periplasm]

190. D-Alanine Transport via Proton Symport, periplasmatic
   D-alanine [periplasm] + H+ [periplasm] ⇌ D-alanine [cytosol] + H+ [cytosol]

191. L-alanine diffusion extracellular to periplasm
   L-alanine [extracellular space] ⇌ L-alanine [periplasm]

192. Transport of Alanine via Pat4, periplasmatic
   L-alanine [periplasm] ⇌ L-alanine [cytosol]

193. L-alanine transport in via proton symport, periplasmatic
   L-alanine [periplasm] + H+ [periplasm] → L-alanine [cytosol] + H+ [cytosol]

194. Allantoin diffusion extracellular to periplasm
   Allantoin [extracellular space] ⇌ Allantoin [periplasm]

195. Allatoin transport in via proton symport, periplasmatic
   Allantoin [periplasm] + H+ [periplasm] ⇌ Allantoin [cytosol] + H+ [cytosol]

196. 4-Hydroxyalprazolam Glucuronide diffusion extracellular to periplasm
   4-Hydroxyalprazolam Glucuronide [extracellular space] ⇌ 4-Hydroxyalprazolam Glucuronide [periplasm]

197. Glucuronate transport in via proton symport 4-Hydroxyalprazolam Glucuronide, periplasmatic
   4-Hydroxyalprazolam Glucuronide [periplasm] + H+ [periplasm] → 4-Hydroxyalprazolam Glucuronide [cytosol] + H+ [cytosol]

198. beta-glucuronidase reaction product export 4-Hydroxyalprazolam, periplasmatic
   4-Hydroxyalprazolam [cytosol] → 4-Hydroxyalprazolam [periplasm]

199. 4-Hydroxyalprazolam diffusion extracellular to periplasm
   4-Hydroxyalprazolam [extracellular space] ⇌ 4-Hydroxyalprazolam [periplasm]

200. Alpha-Hydroxyalprazolam Glucuronide diffusion extracellular to periplasm
   Alpha-Hydroxyalprazolam Glucuronide [extracellular space] ⇌ Alpha-Hydroxyalprazolam Glucuronide [periplasm]

201. Glucuronate transport in via proton symport Alpha-Hydroxyalprazolam Glucuronide, periplasmatic
   Alpha-Hydroxyalprazolam Glucuronide [periplasm] + H+ [periplasm] → Alpha-Hydroxyalprazolam Glucuronide [cytosol] + H+ [cytosol]

202. beta-glucuronidase reaction product export Alpha-Hydroxyalprazolam, periplasmatic
   Alpha-Hydroxyalprazolam [cytosol] → Alpha-Hydroxyalprazolam [periplasm]

203. Alpha-Hydroxyalprazolam diffusion extracellular to periplasm
   Alpha-Hydroxyalprazolam [extracellular space] ⇌ Alpha-Hydroxyalprazolam [periplasm]

204. Desmethylalfentanil Glucuronide (AM14 Glucuronide) diffusion extracellular to periplasm
   Desmethylalfentanil Glucuronide (AM14 Glucuronide) [extracellular space] ⇌ Desmethylalfentanil Glucuronide (AM14 Glucuronide) [periplasm]

205. Glucuronate transport in via proton symport Desmethylalfentanil Glucuronide (AM14 Glucuronide), periplasmatic
   Desmethylalfentanil Glucuronide (AM14 Glucuronide) [periplasm] + H+ [periplasm] → Desmethylalfentanil Glucuronide (AM14 Glucuronide) [cytosol] + H+ [cytosol]

206. beta-glucuronidase reaction product export Desmethylalfentanil (AM14), periplasmatic
   Desmethylalfentanil (AM14) [cytosol] → Desmethylalfentanil (AM14) [periplasm]

207. Desmethylalfentanil (AM14) diffusion extracellular to periplasm
   Desmethylalfentanil (AM14) [extracellular space] ⇌ Desmethylalfentanil (AM14) [periplasm]

208. beta-glucuronidase reaction product export AM1c (cyclosporine), periplasmatic
   AM1c (cyclosporine) [cytosol] → AM1c (cyclosporine) [periplasm]

209. AM1c (cyclosporine) diffusion extracellular to periplasm
   AM1c (cyclosporine) [extracellular space] ⇌ AM1c (cyclosporine) [periplasm]

210. AM1c-glucuronide (cyclosporine) diffusion extracellular to periplasm
   AM1c-glucuronide (cyclosporine) [extracellular space] ⇌ AM1c-glucuronide (cyclosporine) [periplasm]

211. Glucuronate transport in via proton symport AM1c-glucuronide (cyclosporine), periplasmatic
   AM1c-glucuronide (cyclosporine) [periplasm] + H+ [periplasm] → AM1c-glucuronide (cyclosporine) [cytosol] + H+ [cytosol]

Subsystem: Transport, periplasmatic